Cardiolipin Biosynthesis CL(i-13:0/14:0/i-14:0/15:0) (SMP0231497)

Organism: Homo sapiens
Category: Metabolite Pathway / Metabolic

Description
Cardiolipin (CL) is an important component of the inner mitochondrial membrane where it constitutes about 20% of the total lipid composition. It is essential for the optimal function of numerous enzymes that are involved in mitochondrial energy metabolism (Wikipedia). Cardiolipin biosynthesis occurs mainly in the mitochondria, but there also exists an alternative synthesis route for CDP-diacylglycerol that takes place in the endoplasmic reticulum. This second route may supplement this pathway. All membrane-localized enzymes are coloured dark green in the image. First, dihydroxyacetone phosphate (or glycerone phosphate) from glycolysis is used by the cytosolic enzyme glycerol-3-phosphate dehydrogenase [NAD(+)] to synthesize sn-glycerol 3-phosphate. Second, the mitochondrial outer membrane enzyme glycerol-3-phosphate acyltransferase esterifies an acyl-group to the sn-1 position of sn-glycerol 3-phosphate to form 1-acyl-sn-glycerol 3-phosphate (lysophosphatidic acid or LPA). Third, the enzyme 1-acyl-sn-glycerol-3-phosphate acyltransferase converts LPA into phosphatidic acid (PA or 1,2-diacyl-sn-glycerol 3-phosphate) by esterifying an acyl-group to the sn-2 position of the glycerol backbone. PA is then transferred to the inner mitochondrial membrane to continue cardiolipin synthesis. Fourth, magnesium-dependent phosphatidate cytidylyltransferase catalyzes the conversion of PA into CDP-diacylglycerol. Fifth, CDP-diacylglycerol--glycerol-3-phosphate 3-phosphatidyltransferase synthesizes phosphatidylglycerophosphate (PGP). Sixth, phosphatidylglycerophosphatase and protein-tyrosine phosphatase dephosphorylates PGP to form phosphatidylglycerol (PG). Last, cardiolipin synthase catalyzes the synthesis of cardiolipin by transferring a phosphatidyl group from a second CDP-diacylglycerol to PG. It requires a divalent metal cation cofactor.

Proteins
Glycerol-3-phosphate dehydrogenase [NAD(+)], cytoplasmic (GPD1, P21695); 1-Acyl-sn-glycerol-3-phosphate acyltransferase epsilon (AGPAT5, Q9NUQ2); Phosphatidate cytidylyltransferase 2 (CDS2, O95674); CDP-diacylglycerol--glycerol-3-phosphate 3-phosphatidyltransferase, mitochondrial (PGS1, Q32NB8); Phosphatidylglycerophosphatase and protein-tyrosine phosphatase 1 (PTPMT1, Q8WUK0); Cardiolipin synthase (CRLS1, Q9UJA2); Glycerol-3-phosphate acyltransferase

Genes in the diagram
GPAM

Metabolites
Coenzyme A; Cytidine monophosphate; Cytidine triphosphate; Dihydroxyacetone phosphate; Glycerol 3-phosphate; Hydrogen Ion; Isotridecanoyl-CoA; LysoPA(i-13:0/0:0); NAD; NADH; PG(16:0/16:0); Phosphate; Pyrophosphate; Tetradecanoyl-CoA ; Water

Reactions among these elements
1. Dihydroxyacetone phosphate + NADH => Glycerol 3-phosphate + NAD; catalysed by Glycerol-3-phosphate dehydrogenase [NAD(+)], cytoplasmic (GPD1)
2. Isotridecanoyl-CoA + Glycerol 3-phosphate => Coenzyme A + LysoPA(i-13:0/0:0); catalysed by Glycerol-3-phosphate acyltransferase (GPAM)

References
PMID 16678169, PMID 21173190, PMID 22409430, PMID 16460752, PMID 24549054, PMID 7772607, PMID 14702039, PMID 17974005